Thiamine metabolism - Lactococcus lactis subsp. cremoris MG1363
KEGG pathway llm00730
Organism: Lactococcus lactis subsp. cremoris MG1363 (Prokaryotes > Bacteria > Bacilli > Lactococcus)
Genes are placed on KEGG's reference pathway by orthology. The organism may not use every step.
Class: Metabolism > Metabolism of cofactors and vitamins

[Thiamine salvage pathway, HMP/HET => TMP (module M00899, complete in this genome)]
(1) 5-(2-Hydroxyethyl)-4-methylthiazole => 4-Methyl-5-(2-phosphooxyethyl)thiazole. ATP + 5-(2-Hydroxyethyl)-4-methylthiazole <=> ADP + 4-Methyl-5-(2-phosphooxyethyl)thiazole (R04448, EC 2.7.1.50). Catalysed by hydroxyethylthiazole kinase: thiM (llmg_1216).
(2) New starting compound: 4-Amino-5-hydroxymethyl-2-methylpyrimidine => 4-Amino-2-methyl-5-(phosphooxymethyl)pyrimidine. ATP + 4-Amino-5-hydroxymethyl-2-methylpyrimidine <=> ADP + 4-Amino-2-methyl-5-(phosphooxymethyl)pyrimidine (R03471, EC 2.7.1.49). Catalysed by hydroxymethylpyrimidine/phosphomethylpyrimidine kinase: thiD1 (llmg_1217).
(3) 4-Amino-2-methyl-5-(phosphooxymethyl)pyrimidine => 4-Amino-5-hydroxymethyl-2-methylpyrimidine diphosphate. ATP + 4-Amino-2-methyl-5-(phosphooxymethyl)pyrimidine <=> ADP + 4-Amino-5-hydroxymethyl-2-methylpyrimidine diphosphate (R04509, EC 2.7.4.7). Catalysed by hydroxymethylpyrimidine/phosphomethylpyrimidine kinase: thiD1.
(4) 4-Amino-5-hydroxymethyl-2-methylpyrimidine diphosphate + 4-Methyl-5-(2-phosphooxyethyl)thiazole => Thiamin monophosphate. 4-Amino-5-hydroxymethyl-2-methylpyrimidine diphosphate + 4-Methyl-5-(2-phosphooxyethyl)thiazole <=> Diphosphate + Thiamin monophosphate (R03223, EC 2.5.1.3). Catalysed by thiamine-phosphate pyrophosphorylase: thiE (llmg_1218).

[Further reactions]
- Adenylyl-[sulfur-carrier protein] => Thiocarboxy-[sulfur-carrier protein]. [Enzyme]-S-sulfanylcysteine + Adenylyl-[sulfur-carrier protein] + Reduced acceptor <=> AMP + Thiocarboxy-[sulfur-carrier protein] + [Enzyme]-cysteine + Acceptor (R07461, EC 2.8.1.4). Catalysed by tRNA uracil 4-sulfurtransferase: thiI (llmg_0395).
- 4-Amino-5-hydroxymethyl-2-methylpyrimidine diphosphate + 2-(2-Carboxy-4-methylthiazol-5-yl)ethyl phosphate => Thiamin monophosphate. 4-Amino-5-hydroxymethyl-2-methylpyrimidine diphosphate + 2-(2-Carboxy-4-methylthiazol-5-yl)ethyl phosphate <=> Thiamin monophosphate + Diphosphate + CO2 (R10712, EC 2.5.1.3). Catalysed by thiamine-phosphate pyrophosphorylase: thiE.
- Thiamin monophosphate => Thiamine. Thiamin monophosphate + H2O <=> Thiamine + Orthophosphate (R02135, EC 3.1.3.100). Catalysed by ribosome biogenesis GTPase / thiamine phosphate phosphatase: llmg_2193.
- Thiamine => Thiamin diphosphate. ATP + Thiamine <=> AMP + Thiamin diphosphate (R00619, EC 2.7.6.2). Catalysed by thiamine pyrophosphokinase: thiN (llmg_2013).
- Thiamin diphosphate => Thiamin monophosphate. Thiamin diphosphate + H2O <=> Thiamin monophosphate + Orthophosphate (R00615, EC 3.6.1.-). Catalysed by ribosome biogenesis GTPase / thiamine phosphate phosphatase: llmg_2193.
- Thiamin diphosphate => Thiamin triphosphate. Thiamin diphosphate + ADP <=> Thiamin triphosphate + AMP (R11319, EC 2.7.4.3). Catalysed by adenylate kinase: adk (llmg_2359).
- Thiamine => 4-Amino-5-hydroxymethyl-2-methylpyrimidine + 5-(2-Hydroxyethyl)-4-methylthiazole. Thiamine + H2O <=> 4-Amino-5-hydroxymethyl-2-methylpyrimidine + 5-(2-Hydroxyethyl)-4-methylthiazole + H+ (R02133, EC 3.5.99.2). Catalysed by thiaminase (transcriptional activator TenA): tenA (llmg_1961).
- 4-Amino-5-aminomethyl-2-methylpyrimidine => 4-Amino-5-hydroxymethyl-2-methylpyrimidine. 4-Amino-5-aminomethyl-2-methylpyrimidine + H2O <=> 4-Amino-5-hydroxymethyl-2-methylpyrimidine + Ammonia (R09993, EC 3.5.99.2). Catalysed by thiaminase (transcriptional activator TenA): tenA.
- D-Glyceraldehyde 3-phosphate + Pyruvate => 1-Deoxy-D-xylulose 5-phosphate. Pyruvate + D-Glyceraldehyde 3-phosphate <=> 1-Deoxy-D-xylulose 5-phosphate + CO2 (R05636, EC 2.2.1.7). Catalysed by 1-deoxy-D-xylulose-5-phosphate synthase: dxsB (llmg_0749).
- [Enzyme]-cysteine + L-Cysteine => [Enzyme]-S-sulfanylcysteine. [Enzyme]-cysteine + L-Cysteine <=> [Enzyme]-S-sulfanylcysteine + L-Alanine (R07460, EC 2.8.1.7). Catalysed by cysteine desulfurase: nifZ (llmg_0505), nifS (llmg_2048).

[Modules complete in this genome]
- Thiamine salvage pathway, HMP/HET => TMP (M00899)
